blankName (saracardoso/Metabolic_Models): Fatty acid desaturation (even-chain)
Organism: Homo sapiens
12 reactions and 6 genes.

reaction | equation | compartment | EC | gene rule | PMID
MAR02281 | H+ + myristoyl-CoA + NADPH + O2 => (9E)-tetradecenoyl-CoA + 2 H2O + NADP+ | cytosol | 1.14.19.1 | SCD or SCD5 | - Closed in the default model.
MAR02282 | H+ + myristoyl-CoA + NADPH + O2 => (7Z)-tetradecenoyl-CoA + 2 H2O + NADP+ | cytosol | 1.14.19.1 | SCD or SCD5 | -
MAR02284 | H+ + myristoyl-CoA + NADPH + O2 => 5-tetradecenoyl-CoA + 2 H2O + NADP+ | cytosol | 1.14.19.1 | SCD or SCD5 | - Closed in the default model.
MAR02286 | H+ + NADPH + O2 + palmitoyl-CoA => 2 H2O + NADP+ + palmitoleoyl-CoA | cytosol | 1.14.19.1 | SCD or SCD5 | - Closed in the default model.
MAR02287 | H+ + NADPH + O2 + palmitoyl-CoA => 7-hexadecenoyl-CoA + 2 H2O + NADP+ | cytosol | 1.14.19.1 | SCD or SCD5 | - Closed in the default model.
MAR02292 | H+ + NADPH + O2 + stearoyl-CoA => (13Z)-octadecenoyl-CoA + 2 H2O + NADP+ | cytosol | 1.14.19.1 | SCD or SCD5 | - Closed in the default model.
MAR02293 | H+ + NADPH + O2 + stearoyl-CoA => cis-vaccenoyl-CoA + 2 H2O + NADP+ | cytosol | 1.14.19.1 | SCD or SCD5 | -
MAR02294 | H+ + NADPH + O2 + stearoyl-CoA => 2 H2O + NADP+ + oleoyl-CoA | cytosol | 1.14.19.1 | SCD or SCD5 or FADS6 | - Closed in the default model.
MAR02359 | H+ + NADPH + O2 + oleoyl-CoA => (6Z,9Z)-octadecadienoyl-CoA + 2 H2O + NADP+ | cytosol | 1.14.19.- | FADS2 or FADS1 or FADS3 | - Closed in the default model.
MAR02295 | H+ + NADPH + O2 + stearoyl-CoA => (9E)-octadecenoyl-CoA + 2 H2O + NADP+ | cytosol | 1.14.19.1 | SCD or SCD5 | - Closed in the default model.
MAR02296 | H+ + NADPH + O2 + stearoyl-CoA => (7Z)-octadecenoyl-CoA + 2 H2O + NADP+ | cytosol | 1.14.19.1 | SCD or SCD5 | -
MAR02365 | (8Z,11Z)-eicosadienoyl-CoA + H+ + NADPH + O2 => (5Z,8Z,11Z)-eicosatrienoyl-CoA + 2 H2O + NADP+ | cytosol | 1.14.19.- | FADS2 or FADS1 or FADS3 | -